Mergem of iABA974 (mergem v1.1.0) (AzizBenA/iABA974_SoF1_GEM): Alternate Carbon, Ascorbate and Aldarate Metabolism
Organism: an organism or community that the file does not name
4 reactions.
The model file names no subsystems; reactions are grouped by the subsystem or pathway that their identifiers have in BiGG, VMH, KEGG or MetaCyc, so a group may be only a fragment of its pathway.

1. Galacturonate dehydrogenase (GALURDH)
   D-Galacturonate + H2O + NAD+ <=> D-Galactarate + 2 H+ + NADH  (cytosol)

2. Glucoronate dehydrogenase (GLCURDH), EC 1.1.1.203
   D-Glucuronate + H2O + NAD+ <=> D-Glucarate + 2 H+ + NADH  (cytosol)

3. 5 dehydro 4 deoxyglucarate dehydratase   decarboxylating (5DH4DGLCD), EC 4.2.1.41
   5-Dehydro-4-deoxy-D-glucarate + H+ => 2 5 Dioxopentanoate + CO2 + H2O  (cytosol)

4. Ketoglutarate semialdehyde dehydrogenase (DOPDH), EC 1.2.1.26, 1.2.1.3
   2 5 Dioxopentanoate + H2O + NADP+ <=> 2-Oxoglutarate + 2 H+ + NADPH  (cytosol)